One subsystem of Mergem of draft translated to metanetx (mergem v1.1.0) (natJimenez/eukaryo_methods), a genome-scale metabolic model of an organism or community that the file does not name: 3 reactions and 10 genes.
The model file names no subsystems; reactions are grouped by the subsystem or pathway that their identifiers have in BiGG, VMH, KEGG or MetaCyc, so a group may be only a fragment of its pathway.

1. 2-methylacetoacetyl-coenzyme A reductase
   NAD+ + (2S,3S)-3-hydroxy-2-methylbutanoyl-CoA <=> H+ + NADH + 2-methylacetoacetyl-CoA  (cytosol)
   Genes: gp_EGW__ZERO____TWO____THREE____THREE____ZERO______FOUR____SIX______ONE__

2. acetyl-CoA C-acyltransferase
   2-methylacetoacetyl-CoA + CoA <=> propanoyl-CoA + acetyl-CoA  (cytosol)
   Genes: gp_EGV__NINE____FIVE____EIGHT____FOUR____THREE______FOUR____SIX______ONE__ or gp_EGW__ONE____FOUR____ONE____EIGHT____SIX______FOUR____SIX______ONE__ or gp_EGW__ZERO____FIVE____SEVEN____THREE____TWO______FOUR____SIX______ONE__ or gp_EGW__ZERO____FIVE____SEVEN____THREE____THREE______FOUR____SIX______ONE__ or gp_EGW__ZERO____ZERO____EIGHT____TWO____THREE______FOUR____SIX______ONE__ or gp_EGV__NINE____SEVEN____NINE____FIVE____ZERO______FOUR____SIX______ONE__ or gp_EGW__ZERO____ZERO____EIGHT____TWO____EIGHT______FOUR____SIX______ONE__ or gp_EGV__NINE____FIVE____EIGHT____FOUR____TWO______FOUR____SIX______ONE__

3. 2-methylbutanoyl-CoA dehydrogenase
   2-methylbutanoyl-CoA + an oxidized electron-transfer flavoprotein + H+ <=> (E)-2-methylcrotonoyl-CoA + a reduced electron-transfer flavoprotein  (cytosol)
   Genes: gp_EGW__ONE____ZERO____FIVE____ZERO____ONE______FOUR____SIX______ONE__

Genes: gp_EGW__ZERO____TWO____THREE____THREE____ZERO______FOUR____SIX______ONE__, gp_EGW__ONE____ZERO____FIVE____ZERO____ONE______FOUR____SIX______ONE__, gp_EGV__NINE____FIVE____EIGHT____FOUR____THREE______FOUR____SIX______ONE__, gp_EGW__ONE____FOUR____ONE____EIGHT____SIX______FOUR____SIX______ONE__, gp_EGW__ZERO____FIVE____SEVEN____THREE____TWO______FOUR____SIX______ONE__, gp_EGW__ZERO____FIVE____SEVEN____THREE____THREE______FOUR____SIX______ONE__, gp_EGW__ZERO____ZERO____EIGHT____TWO____THREE______FOUR____SIX______ONE__, gp_EGV__NINE____SEVEN____NINE____FIVE____ZERO______FOUR____SIX______ONE__, gp_EGW__ZERO____ZERO____EIGHT____TWO____EIGHT______FOUR____SIX______ONE__, gp_EGV__NINE____FIVE____EIGHT____FOUR____TWO______FOUR____SIX______ONE__

Subsystem: propanoate fermentation to 2-methylbutanoate